Nicotinate and nicotinamide metabolism in Lactiplantibacillus plantarum
Subsystem of Lactobacillus plantarum strain Nizo2260 (Tjmoutinho/Lactobacillus), a genome-scale metabolic model of Lactiplantibacillus plantarum. It holds 8 reactions and 10 genes.
The model file names no subsystems; reactions are grouped by the subsystem or pathway that their identifiers have in BiGG, VMH, KEGG or MetaCyc, so a group may be only a fragment of its pathway.

reaction | equation | compartment | EC | gene rule | PMID
rxn00938_c: Nicotinamide amidohydrolase | H2O + Nicotinamide -> NH3 + Niacin | cytosol | 3.5.1.19, 3.5.1.4 | 1590_._235_._peg_._2345 | -
rxn01265_c: Nicotinate D-ribonucleotide:diphosphate phosphoribosyltransferase | PPi + Nicotinate ribonucleotide <-> PRPP + Niacin | cytosol | 2.4.2.11 | 1590_._235_._peg_._1569 or 1590_._235_._peg_._2476 or 1590_._235_._peg_._2725 | -
rxn02402_c: Nicotinate-nucleotide:pyrophosphate phosphoribosyltransferase (carboxylating) | H+ + PRPP + Quinolinate -> CO2 + PPi + Nicotinate ribonucleotide | cytosol | 2.4.2.19 | 1590_._235_._peg_._498 | -
rxn02155_c: ATP:nicotinamide-nucleotide adenylyltransferase | ATP + Nicotinate ribonucleotide <-> PPi + Deamido-NAD | cytosol | 2.7.7.1, 2.7.7.18 | 1590_._235_._peg_._253 or 1590_._235_._peg_._253 | -
rxn00138_c: deamido-NAD+:ammonia ligase (AMP-forming) | ATP + NH3 + Deamido-NAD -> NAD + PPi + AMP + 2 H+ | cytosol | 6.3.1.5, 6.3.5.1 | 1590_._235_._peg_._2726 | -
rxn01671_c: ATP:N-ribosylnicotinamide 5'-phosphotransferase | ATP + N-Ribosylnicotinamide <-> ADP + H+ + Nicotinamide ribonucleotide | cytosol | 2.7.1.22 | 1590_._235_._peg_._2233 or 1590_._235_._peg_._884 | -
rxn00105_c: ATP:nicotinamide-nucleotide adenylyltransferase | ATP + Nicotinamide ribonucleotide <-> NAD + PPi | cytosol | 2.7.7.1, 2.7.7.18 | 1590_._235_._peg_._253 | -
rxn00077_c: ATP:NAD+ 2'-phosphotransferase | ATP + NAD <-> NADP + ADP + H+ | cytosol | 2.7.1.23 | 1590_._235_._peg_._2007 | -

Genes: 1590_._235_._peg_._498, 1590_._235_._peg_._2345, 1590_._235_._peg_._253, 1590_._235_._peg_._1569, 1590_._235_._peg_._2476, 1590_._235_._peg_._2725, 1590_._235_._peg_._2233, 1590_._235_._peg_._884, 1590_._235_._peg_._2007, 1590_._235_._peg_._2726